One subsystem of 1514105.0 (lanl/friendlyNets), a genome-scale metabolic model of Erysipelothrix larvae: 10 reactions and 9 genes.
The model file names no subsystems; reactions are grouped by the subsystem or pathway that their identifiers have in BiGG, VMH, KEGG or MetaCyc, so a group may be only a fragment of its pathway.

- Nicotinamide ribonucleotide + H2O <=> Nicotinate ribonucleotide + NH3 in the cytosol. Nicotinamide-D-ribonucleotide amidohydrolase (EC 3.5.1.42), encoded by WP_067632207.1.
- ATP + Nicotinate ribonucleotide <=> Deamido-NAD + PPi in the cytosol. ATP:nicotinamide-nucleotide adenylyltransferase (EC 2.7.7.1, 2.7.7.18), encoded by WP_067631914.1.
- ATP + NH3 + Deamido-NAD => NAD + PPi + AMP + 2 H+ in the cytosol. deamido-NAD+:ammonia ligase (AMP-forming) (EC 6.3.1.5, 6.3.5.1), encoded by WP_067630574.1.
- PPi + Nicotinate ribonucleotide <=> PRPP + Niacin in the cytosol. Nicotinate D-ribonucleotide:diphosphate phosphoribosyltransferase (EC 2.4.2.11), encoded by WP_067632152.1.
- H2O + ATP + PRPP + Niacin => ADP + Phosphate + PPi + H+ + Nicotinate ribonucleotide in the cytosol. nicotinic acid mononucleotide pyrophosphorylase (EC 2.4.2.11, 6.3.4.21), encoded by WP_067632152.1.
- Nicotinate D-ribonucleoside + Phosphate <=> H+ + Niacin + Ribose 1-phosphate in the cytosol. Nicotinate D-ribonucleoside:orthophosphate ribosyltransferase (EC 2.4.2.1), encoded by WP_232505405.1 or WP_067633155.1 or WP_067630739.1.
- N-Ribosylnicotinamide + Phosphate <=> H+ + Nicotinamide + Ribose 1-phosphate in the cytosol. N-Ribosylnicotinamide:orthophosphate ribosyltransferase (EC 2.4.2.1), encoded by WP_067630739.1 or WP_232505405.1 or WP_067633155.1 or WP_067630739.1.
- Nicotinamide + H2O => Niacin + NH3 in the cytosol. Nicotinamide amidohydrolase (EC 3.5.1.19, 3.5.1.4), encoded by WP_067633072.1.
- ATP + Nicotinamide ribonucleotide => NAD + PPi in the cytosol. ATP:nicotinamide-nucleotide adenylyltransferase (EC 2.7.7.1, 2.7.7.18), encoded by WP_067631914.1.
- ATP + NAD => NADP + ADP + H+ in the cytosol. ATP:NAD+ 2'-phosphotransferase (EC 2.7.1.23), encoded by WP_067629635.1.

Genes: WP_067632207.1, WP_067633072.1, WP_067631914.1, WP_067630739.1, WP_232505405.1, WP_067633155.1, WP_067632152.1, WP_067629635.1, WP_067630574.1

Subsystem: Nicotinate and nicotinamide metabolism